Phenylobacterium-zucineum (paromita98/RECONSTRUCTION-OF-GENOME-SCALE-METABOLIC-MODEL): oxalate degradation III
Organism: Phenylobacterium zucineum
4 reactions and 4 genes.

1. Glyoxylate:NADP+ oxidoreductase (CoA-oxalylating) (rxn00326_c0), EC 1.2.1.17
   Glyoxalate + NADP + CoA <-> NADPH + Oxalyl-CoA  (cytosol)
   KEGG R00468; MetaNetX MNXR106544

2. Succinyl-CoA:oxalate CoA-transferase (rxn01136_c0), EC 2.8.3.2
   H+ + Oxalate + Succinyl-CoA <-> Succinate + Oxalyl-CoA  (cytosol)
   Genes: NC_011144_1_2397920_2399056 or NC_011144_1_2909995_2908847 or NC_011144_1_2918987_2917815 or NC_011144_1_305565_304381
   KEGG R01559; MetaNetX MNXR107052

3. oxalyl-CoA carboxy-lyase (formyl-CoA-forming) (rxn01395_c0), EC 4.1.1.8
   H+ + Oxalyl-CoA -> CO2 + Formyl-CoA  (cytosol)
   KEGG R01908; MetaNetX MNXR102239

4. Formyl-CoA hydrolase (rxn00372_c0), EC 3.1.2.10
   H2O + Formyl-CoA -> 2 H+ + CoA + Formate  (cytosol)
   KEGG R00521; MetaNetX MNXR99473

Genes: NC_011144_1_2397920_2399056, NC_011144_1_2909995_2908847, NC_011144_1_2918987_2917815, NC_011144_1_305565_304381